Cardiolipin Biosynthesis CL(18:2(9Z,12Z)/16:1(9Z)/22:5(4Z,7Z,10Z,13Z,16Z)/18:0) (SMP0657073)

Organism: Rattus norvegicus
Category: Metabolite Pathway / Metabolic
Propagated by homology from SMP0217172

Description
Cardiolipin (CL) is an important component of the inner mitochondrial membrane where it constitutes about 20% of the total lipid composition. It is essential for the optimal function of numerous enzymes that are involved in mitochondrial energy metabolism (Wikipedia). Cardiolipin biosynthesis occurs mainly in the mitochondria, but there also exists an alternative synthesis route for CDP-diacylglycerol that takes place in the endoplasmic reticulum. This second route may supplement this pathway. All membrane-localized enzymes are coloured dark green in the image. First, dihydroxyacetone phosphate (or glycerone phosphate) from glycolysis is used by the cytosolic enzyme glycerol-3-phosphate dehydrogenase [NAD(+)] to synthesize sn-glycerol 3-phosphate. Second, the mitochondrial outer membrane enzyme glycerol-3-phosphate acyltransferase esterifies an acyl-group to the sn-1 position of sn-glycerol 3-phosphate to form 1-acyl-sn-glycerol 3-phosphate (lysophosphatidic acid or LPA). Third, the enzyme 1-acyl-sn-glycerol-3-phosphate acyltransferase converts LPA into phosphatidic acid (PA or 1,2-diacyl-sn-glycerol 3-phosphate) by esterifying an acyl-group to the sn-2 position of the glycerol backbone. PA is then transferred to the inner mitochondrial membrane to continue cardiolipin synthesis. Fourth, magnesium-dependent phosphatidate cytidylyltransferase catalyzes the conversion of PA into CDP-diacylglycerol. Fifth, CDP-diacylglycerol--glycerol-3-phosphate 3-phosphatidyltransferase synthesizes phosphatidylglycerophosphate (PGP). Sixth, phosphatidylglycerophosphatase and protein-tyrosine phosphatase dephosphorylates PGP to form phosphatidylglycerol (PG). Last, cardiolipin synthase catalyzes the synthesis of cardiolipin by transferring a phosphatidyl group from a second CDP-diacylglycerol to PG. It requires a divalent metal cation cofactor.

References
PMID 15057822, PMID 22673903, PMID 15489334, PMID 15632090